Gut microbiome atlas model msp_0007: Selenocompound metabolism
Organism: Bacteroides ovatus (metagenomic species pangenome msp_0007)
5 reactions.
The model file names no subsystems; reactions are grouped by the subsystem or pathway that their identifiers have in BiGG, VMH, KEGG or MetaCyc, so a group may be only a fragment of its pathway.

reaction | equation | compartment | EC | gene rule | PMID
Selenomethionine methanethiol-lyase (deaminating) | H2O + Selenomethionine <=> NH3 + 2-Oxobutyrate + Methaneselenol | cytosol | 4.4.1.11 | - | -
ATP:sulfate adenylyltransferase | ATP + Selenate <=> PPi + Adenylylselenate | cytosol | 2.7.7.4 | - | -
Selenocystathionine L-homocysteine-lyase (deaminating) | H2O + Selenocystathionine => NH3 + Pyruvate + Selenohomocysteine | cytosol | 4.4.1.8 | - | -
Hydrogen selenide:NADP+ oxidoreductase | 3 NADPH + 3 H+ + Selenite => 3 H2O + 3 NADP + Selenide | cytosol | 1.8.1.- | - | -
ATP:selenide, water phosphotransferase | H2O + ATP + Selenide <=> Phosphate + AMP + 2 H+ + Selenophosphate | cytosol | 2.7.9.3 | - | -